kegg:Styrene degradation in Pseudomonas putida KT2440
Subsystem of Pseudomonas putida KT2440 (brsynth/rptools), a genome-scale metabolic model of Pseudomonas putida KT2440. It holds 3 reactions and 3 genes.

- homogentisate + O2 -> H(+) + 4-maleylacetoacetate in the cytoplasm. RFBFD2C92 (EC 1.13.11.5), encoded by HGD_PSEPK.
- 4-maleylacetoacetate -> 4-fumarylacetoacetate in the cytoplasm. R4D1DE9FC (EC 5.2.1.2), encoded by Q88E49_PSEPK.
- H2O + 4-fumarylacetoacetate -> H(+) + acetoacetate + fumarate in the cytoplasm. R7DA141D0 (EC 3.7.1.2), encoded by Q88E48_PSEPK.

Genes: Q88E49_PSEPK, Q88E48_PSEPK, HGD_PSEPK